Biotin metabolism - Salmonella enterica subsp. enterica serovar Typhi CT18
KEGG pathway sty00780
Organism: Salmonella enterica subsp. enterica serovar Typhi CT18 (Prokaryotes > Bacteria > Enterobacteria > Salmonella)
Genes are placed on KEGG's reference pathway by orthology. The organism may not use every step.
Class: Metabolism > Metabolism of cofactors and vitamins

Biotin (vitamin H or vitamin B7) is the essential cofactor of biotin-dependent carboxylases, such as pyruvate carboxylase and acetyl-CoA carboxylase. Mammals cannot synthesize biotin, while in bacteria, fungi, and plants it is synthesized from pimelate thioester through different pathways. In E. coli and many organisms, pimelate thioester is derived from malonyl-ACP. The pathway starts with the methylation to malonyl-ACP methyl ester, followed by the fatty acid chain elongation cycle to form pimeloyl-ACP methyl ester, which is then demethylated to form pimeloyl-ACP. Pimeloyl-ACP is converted to biotin through the final four steps in the biotin bicyclic ring assembly, which are conserved among biotin-producing organisms. In B. subtilis, biotin is derived from pimeloyl-ACP formed by oxidative cleavage of long-chain acyl-ACPs. Some bacteria synthesize biotin from pimeloyl-CoA derived from pimelate. Biotin is covalently attached to biotin-dependent carboxylase by biotin protein ligase, also known as holocarboxylase synthase in mammals, to form an active holocarboxylase. After degradation of the biotinylated carboxylase into biocytin, it is further degraded by biotinidase to release free biotin, which is recycled in holocarboxylase synthesis. Biotin is catabolized by beta-oxidation of the valeric acid side chain or oxidation of sulfur in the heterocyclic ring.

Pimeloyl-ACP biosynthesis, BioC-BioH pathway, malonyl-ACP => pimeloyl-ACP (module M00572, complete in this genome)
1. Malonyl-[acyl-carrier protein] => Malonyl-[acp] methyl ester. S-Adenosyl-L-methionine + Malonyl-[acyl-carrier protein] <=> S-Adenosyl-L-homocysteine + Malonyl-[acp] methyl ester (R09543, EC 2.1.1.197). Catalysed by malonyl-CoA O-methyltransferase: bioC (STY0829).
2. Malonyl-[acp] methyl ester => 3-Ketoglutaryl-[acp] methyl ester. Malonyl-[acp] methyl ester + Malonyl-[acyl-carrier protein] <=> 3-Ketoglutaryl-[acp] methyl ester + CO2 + Acyl-carrier protein (R10115, EC 2.3.1.179, 2.3.1.41). Catalysed by 3-oxoacyl-[acyl-carrier-protein] synthase I: fabB (STY2609); 3-oxoacyl-[acyl-carrier-protein] synthase II: fabF (STY1236).
3. 3-Ketoglutaryl-[acp] methyl ester => 3-Hydroxyglutaryl-[acp] methyl ester. 3-Ketoglutaryl-[acp] methyl ester + NADPH + H+ <=> 3-Hydroxyglutaryl-[acp] methyl ester + NADP+ (R10116, EC 1.1.1.100). Catalysed by 3-oxoacyl-[acyl-carrier protein] reductase: fabG (STY1234).
4. 3-Hydroxyglutaryl-[acp] methyl ester => Enoylglutaryl-[acp] methyl ester. 3-Hydroxyglutaryl-[acp] methyl ester <=> Enoylglutaryl-[acp] methyl ester + H2O (R10117, EC 4.2.1.59). Catalysed by 3-hydroxyacyl-[acyl-carrier-protein] dehydratase: fabZ (STY0250).
5. Enoylglutaryl-[acp] methyl ester => Glutaryl-[acp] methyl ester. Enoylglutaryl-[acp] methyl ester + NADPH + H+ <=> Glutaryl-[acp] methyl ester + NADP+ (R10118, EC 1.3.1.10). Catalysed by enoyl-[acyl-carrier protein] reductase I: fabI (STY1352).
6. Glutaryl-[acp] methyl ester => 3-Ketopimeloyl-[acp] methyl ester. Glutaryl-[acp] methyl ester + Malonyl-[acyl-carrier protein] <=> 3-Ketopimeloyl-[acp] methyl ester + CO2 + Acyl-carrier protein (R10119, EC 2.3.1.179, 2.3.1.41). Catalysed by 3-oxoacyl-[acyl-carrier-protein] synthase I: fabB; 3-oxoacyl-[acyl-carrier-protein] synthase II: fabF.
7. 3-Ketopimeloyl-[acp] methyl ester => 3-Hydroxypimeloyl-[acp] methyl ester. 3-Ketopimeloyl-[acp] methyl ester + NADPH + H+ <=> 3-Hydroxypimeloyl-[acp] methyl ester + NADP+ (R10120, EC 1.1.1.100). Catalysed by 3-oxoacyl-[acyl-carrier protein] reductase: fabG.
8. 3-Hydroxypimeloyl-[acp] methyl ester => Enoylpimeloyl-[acp] methyl ester. 3-Hydroxypimeloyl-[acp] methyl ester <=> Enoylpimeloyl-[acp] methyl ester + H2O (R10121, EC 4.2.1.59). Catalysed by 3-hydroxyacyl-[acyl-carrier-protein] dehydratase: fabZ.
9. Enoylpimeloyl-[acp] methyl ester => Pimeloyl-[acyl-carrier protein] methyl ester. Enoylpimeloyl-[acp] methyl ester + NADPH + H+ <=> Pimeloyl-[acyl-carrier protein] methyl ester + NADP+ (R10122, EC 1.3.1.10). Catalysed by enoyl-[acyl-carrier protein] reductase I: fabI.
10. Pimeloyl-[acyl-carrier protein] methyl ester => Pimeloyl-[acyl-carrier protein]. Pimeloyl-[acyl-carrier protein] methyl ester + H2O <=> Pimeloyl-[acyl-carrier protein] + Methanol (R09725, EC 3.1.1.85). Catalysed by pimeloyl-[acyl-carrier protein] methyl ester esterase: bioH (STY4287).

Biotin biosynthesis, pimeloyl-ACP/CoA => biotin (module M00123, complete in this genome)
1. Pimeloyl-[acyl-carrier protein] => 8-Amino-7-oxononanoate. Pimeloyl-[acyl-carrier protein] + L-Alanine <=> 8-Amino-7-oxononanoate + Acyl-carrier protein + CO2 (R10124, EC 2.3.1.47). Catalysed by 8-amino-7-oxononanoate synthase: bioF (STY0828).
2. New starting compound: Pimeloyl-CoA => 8-Amino-7-oxononanoate. Pimeloyl-CoA + L-Alanine <=> 8-Amino-7-oxononanoate + CoA + CO2 (R03210, EC 2.3.1.47). Catalysed by 8-amino-7-oxononanoate synthase: bioF.
3. 8-Amino-7-oxononanoate => 7,8-Diaminononanoate. S-Adenosyl-L-methionine + 8-Amino-7-oxononanoate <=> S-Adenosyl-4-methylthio-2-oxobutanoate + 7,8-Diaminononanoate (R03231, EC 2.6.1.62). Catalysed by adenosylmethionine---8-amino-7-oxononanoate aminotransferase: bioA (STY0826).
4. 7,8-Diaminononanoate => Dethiobiotin. ATP + 7,8-Diaminononanoate + CO2 <=> ADP + Orthophosphate + Dethiobiotin (R03182, EC 6.3.3.3). Catalysed by dethiobiotin synthetase: bioD (STY0830), STY1575.
5. Dethiobiotin => Biotin. Dethiobiotin + Sulfur donor + 2 S-Adenosyl-L-methionine + 2 e- + 2 H+ <=> Biotin + 2 L-Methionine + 2 5'-Deoxyadenosine (R01078, EC 2.8.1.6). Catalysed by biotin synthase: bioB (STY0827).

Further reactions
  8-Amino-7-(carboxyamino)nonanoate => Dethiobiotin. 8-Amino-7-(carboxyamino)nonanoate + ATP <=> Dethiobiotin + ADP + Orthophosphate (R12934, EC 6.3.3.3). Catalysed by dethiobiotin synthetase: bioD, STY1575.
  Biotin => Biotinyl-5'-AMP. ATP + Biotin <=> Diphosphate + Biotinyl-5'-AMP (R01074, EC 6.3.4.15). Catalysed by BirA family transcriptional regulator, biotin operon repressor / biotin---[acetyl-CoA-carboxylase] ligase: birA (STY3741).
  Biotinyl-5'-AMP => Holo-[carboxylase]. Biotinyl-5'-AMP + Apo-[carboxylase] <=> AMP + Holo-[carboxylase] (R05145, EC 6.3.4.15). Catalysed by BirA family transcriptional regulator, biotin operon repressor / biotin---[acetyl-CoA-carboxylase] ligase: birA.
  Biotin sulfoxide => Biotin. Biotin sulfoxide + NADPH + H+ <=> Biotin + NADP+ + H2O (R10127, EC 1.-.-.-). Catalysed by biotin/methionine sulfoxide reductase: bisC (STY4158).

Compounds on the reference map, across all species
L-Lysine; Urea; Biotin; 7,8-Diaminononanoate; Pimeloyl-CoA; 8-Amino-7-oxononanoate; Malonyl-[acyl-carrier protein]; Biotinyl-CoA; Dethiobiotin; Pimelate; Biocytin; Biotinyl-5'-AMP; Holo-[carboxylase]; Malonyl-[acp] methyl ester; Pimeloyl-[acyl-carrier protein]; Pimeloyl-[acyl-carrier protein] methyl ester; 3-Ketoglutaryl-[acp] methyl ester; 3-Hydroxyglutaryl-[acp] methyl ester; Enoylglutaryl-[acp] methyl ester; Glutaryl-[acp] methyl ester; 3-Ketopimeloyl-[acp] methyl ester; 3-Hydroxypimeloyl-[acp] methyl ester; Enoylpimeloyl-[acp] methyl ester; Bisnorbiotin; Tetranorbiotin; Biotin sulfoxide; Biotin sulfone; Long-chain acyl-[acyl-carrier protein]; 8-Amino-7-(carboxyamino)nonanoate

Modules complete in this genome
  Biotin biosynthesis, pimeloyl-ACP/CoA => biotin (M00123)
  Pimeloyl-ACP biosynthesis, BioC-BioH pathway, malonyl-ACP => pimeloyl-ACP (M00572)

Related pathways
  Fatty acid biosynthesis; Lysine degradation
